# Nucleocytoplasmic transport - Pteropus vampyrus (Indian flying fox)
KEGG pathway pgig03013
Organism: Pteropus vampyrus (Indian flying fox) (Eukaryotes > Animals > Mammals > Chiroptera)
Projected from a reference pathway through KEGG orthologs, so not all of it need apply to this organism.
Class: Genetic Information Processing > Translation

The exchange of molecules between the nucleus and cytoplasm is mediated through nuclear pore complexes (NPCs) embedded in the nuclear envelope. The NPC is composed of highly conserved, distinct structural modules: the inner pore ring, the cytoplasmic and nuclear rings as well as the cytoplasmic filaments and the nuclear basket. Nuclear transport receptors (e.g. importins and exportins) mediate translocation of cargos through the NPC. Cargo proteins harbouring a nuclear export signal (NES) bind to exportins and Ran-GTP to form an export complex in the nucleoplasm. Nuclear export of bulk mRNA is provided by the non-karyopherin transport proteins TAP-p15 in a Ran-GTP-independent manner. Several EJC factors are known to function in mRNA export.

Genes
  AAAS (120602179): aladin isoform X1 [K14320]
  NUP42 (120602341): nucleoporin NUP42 isoform X1 [K14321]
  GLE1 (120601700): nucleoporin GLE1 [K18723]
  DDX19B (120595341): ATP-dependent RNA helicase DDX19B isoform X1 [K18655; EC 5.6.2.7]
  120596596: ATP-dependent RNA helicase DDX19A isoform X1 [K18655; EC 5.6.2.7]
  RAE1 (120603860): mRNA export factor [K14298]
  NUP98 (120590285): nuclear pore complex protein Nup98-Nup96 isoform X1 [K14297]
  NUP214 (120602715): nuclear pore complex protein Nup214 isoform X1 [K14317]
  NUP88 (120607891): nuclear pore complex protein Nup88 isoform X1 [K14318]
  RANBP2 (120594537): E3 SUMO-protein ligase RanBP2 isoform X1 [K12172; EC 2.3.2.-]
  RANGAP1 (120602965): ran GTPase-activating protein 1 [K14319]
  UBE2I (120620211): SUMO-conjugating enzyme UBC9 [K10577]
  SUMO3 (120584399): small ubiquitin-related modifier 3 [K12160]
  SUMO1 (120587542): small ubiquitin-related modifier 1 isoform X1 [K12160]
  120588982: LOW QUALITY PROTEIN: small ubiquitin-related modifier 2-like [K12160]
  SUMO2 (120600271): small ubiquitin-related modifier 2 [K12160]
  NUP160 (120607547): nuclear pore complex protein Nup160 [K14303]
  NUP85 (120600264): nuclear pore complex protein Nup85 [K14304]
  NUP107 (120605041): nuclear pore complex protein Nup107 isoform X1 [K14301]
  NUP133 (120592644): nuclear pore complex protein Nup133 isoform X1 [K14300]
  NUP43 (120589376): nucleoporin Nup43 [K14305]
  NUP37 (120614958): nucleoporin Nup37 [K14302]
  AHCTF1 (120619103): LOW QUALITY PROTEIN: protein ELYS [K25129]
  NUP62 (120615523): nuclear pore glycoprotein p62 [K14306]
  NUP62CL (120615750): nucleoporin-62 C-terminal-like protein isoform X1 [K14306]
  NUP58 (120610649): nucleoporin p58/p45 isoform X1 [K14307]
  NUP54 (120588225): nucleoporin p54 isoform X1 [K14308]
  NUP205 (120601179): LOW QUALITY PROTEIN: nuclear pore complex protein Nup205 [K14310]
  NUP188 (120601673): nucleoporin NUP188 isoform X1 [K14311]
  NUP155 (120586180): nuclear pore complex protein Nup155 [K14312]
  NUP93 (120617308): nuclear pore complex protein Nup93 [K14309]
  NUP35 (120597200): nucleoporin NUP35 isoform X1 [K14313]
  NDC1 (120621425): nucleoporin NDC1 [K14315]
  NUP210L (120592171): nuclear pore membrane glycoprotein 210-like [K14314]
  NUP210 (120621412): nuclear pore membrane glycoprotein 210 isoform X1 [K14314]
  120591819: nuclear envelope pore membrane protein POM 121C-like [K14316]
  120582262: nuclear envelope pore membrane protein POM 121C-like isoform X1 [K14316]
  POM121L2 (120606134): POM121-like protein 2 [K14316]
  TMEM33 (120588010): transmembrane protein 33 isoform X1 [K20724]
  TPR (120617550): nucleoprotein TPR [K09291]
  NUP50 (120602885): nuclear pore complex protein Nup50 isoform X1 [K14295]
  NUP153 (120605582): nuclear pore complex protein Nup153 isoform X1 [K14296]
  SENP2 (120592962): sentrin-specific protease 2 [K03345; EC 3.4.22.68]
  KPNA1 (120586698): importin subunit alpha-5 [K23940]
  KPNA7 (120616690): importin subunit alpha-8 [K15043]
  KPNA2 (120599963): importin subunit alpha-1 [K15043]
  120589338: LOW QUALITY PROTEIN: importin subunit alpha-1-like [K15043]
  KPNA3 (120583863): importin subunit alpha-4 [K23583]
  KPNA4 (120598562): importin subunit alpha-3 isoform X1 [K23583]
  KPNA6 (120581989): importin subunit alpha-7 isoform X1 [K15042]
  KPNA5 (120608971): importin subunit alpha-6 isoform X1 [K15042]
  KPNB1 (120611229): importin subunit beta-1 [K14293]
  TNPO1 (120608270): transportin-1 isoform X1 [K18752]
  TNPO2 (120618541): transportin-2 isoform X1 [K18727]
  TNPO3 (120601201): transportin-3 isoform X1 [K15436]
  IPO4 (120608505): importin-4 isoform X1 [K20221]
  IPO5 (120591611): importin-5 [K20222]
  IPO7 (120603179): importin-7 isoform X1 [K20223]
  IPO8 (120618306): importin-8 [K18755]
  IPO9 (120619272): importin-9 [K20224]
  IPO11 (120608222): importin-11 isoform X1 [K25201]
  IPO13 (120619443): importin-13 [K25202]
  SNUPN (120597923): snurportin-1 [K13151]
  XPO1 (120621607): exportin-1 isoform X1 [K14290]
  CSE1L (120603773): exportin-2 [K18423]
  XPOT (120605012): exportin-T isoform X1 [K14288]
  XPO4 (120602883): LOW QUALITY PROTEIN: exportin-4 [K25203]
  XPO5 (120596120): exportin-5 [K14289]
  XPO6 (120620150): exportin-6 isoform X1 [K25204]
  XPO7 (120606612): exportin-7 isoform X1 [K18460]
  RANBP17 (120614821): ran-binding protein 17 isoform X1 [K24115]
  RAN (120615984): GTP-binding nuclear protein Ran [K07936]
  EEF1A2 (120603935): elongation factor 1-alpha 2 [K03231]
  EEF1A1 (120595001): elongation factor 1-alpha 1 [K03231]
  120598336: LOW QUALITY PROTEIN: elongation factor 1-alpha 1-like [K03231]
  PHAX (120590906): phosphorylated adapter RNA export protein isoform X1 [K14291]
  NCBP1 (120597590): nuclear cap-binding protein subunit 1 isoform X1 [K12882]
  NCBP2 (120592836): nuclear cap-binding protein subunit 2 isoform X1 [K12883]
  NCBP2L (120616374): LOW QUALITY PROTEIN: nuclear cap-binding protein subunit 2-like [K12883]
  NMD3 (120598528): 60S ribosomal export protein NMD3 isoform X1 [K07562]
  MAGOHB (120594996): protein mago nashi homolog 2 isoform X1 [K12877]
  MAGOH (120621410): protein mago nashi homolog [K12877]
  CASC3 (120611176): protein CASC3 [K14323]
  EIF4A3 (120600101): eukaryotic initiation factor 4A-III isoform X1 [K13025; EC 5.6.2.7]
  ACIN1 (120593648): apoptotic chromatin condensation inducer in the nucleus isoform X1 [K12875]
  SAP18 (120602923): histone deacetylase complex subunit SAP18 [K14324]
  RNPS1 (120620264): RNA-binding protein with serine-rich domain 1 isoform X1 [K14325]
  PNN (120597778): pinin [K13114]
  120600209: THO complex subunit 4 [K12881]
  120600210: THO complex subunit 4 [K12881]
  UPF1 (120606574): regulator of nonsense transcripts 1 isoform X1 [K14326; EC 5.6.2.5, 5.6.2.3]
  UPF2 (120614596): regulator of nonsense transcripts 2 isoform X1 [K14327]
  UPF3A (120615601): regulator of nonsense transcripts 3A isoform X1 [K14328]
  UPF3B (120586038): regulator of nonsense transcripts 3B [K14328]
  120586014: nuclear RNA export factor 2-like [K14284]
  120589522: nuclear RNA export factor 2-like [K14284]
  NXF1 (120600831): nuclear RNA export factor 1 isoform X1 [K14284]
  NXF3 (120598056): nuclear RNA export factor 3 [K14284]
  NXT2 (120616364): NTF2-related export protein 2 isoform X1 [K14285]
  NXT1 (120587000): NTF2-related export protein 1 [K14285]
  DDX39B (120618945): spliceosome RNA helicase DDX39B isoform X1 [K12812; EC 5.6.2.7]
  SRRM1 (120596240): serine/arginine repetitive matrix protein 1 isoform X1 [K13171]
  PYM1 (120604890): partner of Y14 and mago isoform X1 [K14294]
  THOC1 (120587805): THO complex subunit 1 isoform X1 [K12878]
  THOC2 (120612222): THO complex subunit 2 isoform X1 [K12879]
  THOC5 (120601982): THO complex subunit 5 homolog isoform X1 [K13174]
  THOC6 (120620298): THO complex subunit 6 homolog isoform X1 [K13175]
  THOC7 (120616985): THO complex subunit 7 homolog isoform X1 [K13176]
  THOC3 (120615340): THO complex subunit 3 [K12880]

Related pathways
  mRNA surveillance pathway
